Pathway: Fatty acid metabolism - Streptomyces glaucescens
KEGG pathway sgu01212
Organism: Streptomyces glaucescens (Prokaryotes > Bacteria > Actinomycetota > Streptomyces)
Derived from the reference map by orthology, which does not show that the pathway is active here.
Class: Pathway map

[beta-Oxidation (module M00087, complete in this genome)]
1. Palmitoyl-CoA => trans-Hexadec-2-enoyl-CoA. Palmitoyl-CoA + FAD <=> trans-Hexadec-2-enoyl-CoA + FADH2 (R01279, EC 1.3.3.6, 1.3.8.7, 1.3.8.8). Catalysed by acyl-CoA oxidase: SGLAU_25535; acyl-CoA dehydrogenase: SGLAU_00590, SGLAU_07400, SGLAU_25630; long-chain-acyl-CoA dehydrogenase: SGLAU_12640.
2. trans-Hexadec-2-enoyl-CoA <=> (S)-3-Hydroxyhexadecanoyl-CoA. (S)-3-Hydroxyhexadecanoyl-CoA <=> trans-Hexadec-2-enoyl-CoA + H2O (R04738, EC 4.2.1.17). Catalysed by enoyl-CoA hydratase: SGLAU_15105, SGLAU_23430; 3-hydroxyacyl-CoA dehydrogenase / enoyl-CoA hydratase / 3-hydroxybutyryl-CoA epimerase: SGLAU_28150.
3. (S)-3-Hydroxyhexadecanoyl-CoA <=> 3-Oxopalmitoyl-CoA. (S)-3-Hydroxyhexadecanoyl-CoA + NAD+ <=> 3-Oxopalmitoyl-CoA + NADH + H+ (R04737, EC 1.1.1.35). Catalysed by 3-hydroxyacyl-CoA dehydrogenase / enoyl-CoA hydratase / 3-hydroxybutyryl-CoA epimerase: SGLAU_28150.
4. 3-Oxopalmitoyl-CoA <=> Tetradecanoyl-CoA + Acetyl-CoA. Tetradecanoyl-CoA + Acetyl-CoA <=> CoA + 3-Oxopalmitoyl-CoA (R03991, EC 2.3.1.16). Catalysed by acetyl-CoA acyltransferase: SGLAU_05290, SGLAU_25780.
5. Tetradecanoyl-CoA => trans-Tetradec-2-enoyl-CoA. Tetradecanoyl-CoA + FAD <=> trans-Tetradec-2-enoyl-CoA + FADH2 (R03990, EC 1.3.3.6, 1.3.8.7, 1.3.8.8). Catalysed by acyl-CoA oxidase: SGLAU_25535; acyl-CoA dehydrogenase: SGLAU_00590, SGLAU_07400, SGLAU_25630; long-chain-acyl-CoA dehydrogenase: SGLAU_12640.
6. trans-Tetradec-2-enoyl-CoA <=> (S)-3-Hydroxytetradecanoyl-CoA. (S)-3-Hydroxytetradecanoyl-CoA <=> trans-Tetradec-2-enoyl-CoA + H2O (R04740, EC 4.2.1.17). Catalysed by enoyl-CoA hydratase: SGLAU_15105, SGLAU_23430; 3-hydroxyacyl-CoA dehydrogenase / enoyl-CoA hydratase / 3-hydroxybutyryl-CoA epimerase: SGLAU_28150.
7. (S)-3-Hydroxytetradecanoyl-CoA <=> 3-Oxotetradecanoyl-CoA. (S)-3-Hydroxytetradecanoyl-CoA + NAD+ <=> 3-Oxotetradecanoyl-CoA + NADH (R04739, EC 1.1.1.35). Catalysed by 3-hydroxyacyl-CoA dehydrogenase / enoyl-CoA hydratase / 3-hydroxybutyryl-CoA epimerase: SGLAU_28150.
8. 3-Oxotetradecanoyl-CoA <=> Lauroyl-CoA + Acetyl-CoA. Lauroyl-CoA + Acetyl-CoA <=> CoA + 3-Oxotetradecanoyl-CoA (R03858, EC 2.3.1.16). Catalysed by acetyl-CoA acyltransferase: SGLAU_05290, SGLAU_25780.
9. Lauroyl-CoA => 2-trans-Dodecenoyl-CoA. Lauroyl-CoA + FAD <=> 2-trans-Dodecenoyl-CoA + FADH2 (R03857, EC 1.3.3.6, 1.3.8.7, 1.3.8.8). Catalysed by acyl-CoA oxidase: SGLAU_25535; acyl-CoA dehydrogenase: SGLAU_00590, SGLAU_07400, SGLAU_25630; long-chain-acyl-CoA dehydrogenase: SGLAU_12640.
10. 2-trans-Dodecenoyl-CoA <=> (S)-3-Hydroxydodecanoyl-CoA. (S)-3-Hydroxydodecanoyl-CoA <=> 2-trans-Dodecenoyl-CoA + H2O (R04170, EC 4.2.1.17). Catalysed by enoyl-CoA hydratase: SGLAU_15105, SGLAU_23430; 3-hydroxyacyl-CoA dehydrogenase / enoyl-CoA hydratase / 3-hydroxybutyryl-CoA epimerase: SGLAU_28150.
11. (S)-3-Hydroxydodecanoyl-CoA <=> 3-Oxododecanoyl-CoA. (S)-3-Hydroxydodecanoyl-CoA + NAD+ <=> 3-Oxododecanoyl-CoA + NADH + H+ (R04741, EC 1.1.1.35). Catalysed by 3-hydroxyacyl-CoA dehydrogenase / enoyl-CoA hydratase / 3-hydroxybutyryl-CoA epimerase: SGLAU_28150.
12. 3-Oxododecanoyl-CoA <=> Decanoyl-CoA + Acetyl-CoA. Decanoyl-CoA + Acetyl-CoA <=> CoA + 3-Oxododecanoyl-CoA (R04742, EC 2.3.1.16). Catalysed by acetyl-CoA acyltransferase: SGLAU_05290, SGLAU_25780.
13. Decanoyl-CoA => trans-Dec-2-enoyl-CoA. Decanoyl-CoA + FAD <=> trans-Dec-2-enoyl-CoA + FADH2 (R04754, EC 1.3.3.6, 1.3.8.7, 1.3.8.8). Catalysed by acyl-CoA oxidase: SGLAU_25535; acyl-CoA dehydrogenase: SGLAU_00590, SGLAU_07400, SGLAU_25630; long-chain-acyl-CoA dehydrogenase: SGLAU_12640.
14. trans-Dec-2-enoyl-CoA <=> (S)-Hydroxydecanoyl-CoA. (S)-Hydroxydecanoyl-CoA <=> trans-Dec-2-enoyl-CoA + H2O (R04744, EC 4.2.1.17). Catalysed by enoyl-CoA hydratase: SGLAU_15105, SGLAU_23430; 3-hydroxyacyl-CoA dehydrogenase / enoyl-CoA hydratase / 3-hydroxybutyryl-CoA epimerase: SGLAU_28150.
15. (S)-Hydroxydecanoyl-CoA <=> 3-Oxodecanoyl-CoA. Reaction R04743. No gene is listed for this step.
16. 3-Oxodecanoyl-CoA <=> Octanoyl-CoA + Acetyl-CoA. Octanoyl-CoA + Acetyl-CoA <=> CoA + 3-Oxodecanoyl-CoA (R03778, EC 2.3.1.16). Catalysed by acetyl-CoA acyltransferase: SGLAU_05290, SGLAU_25780.
17. Octanoyl-CoA => trans-Oct-2-enoyl-CoA. Octanoyl-CoA + FAD <=> trans-Oct-2-enoyl-CoA + FADH2 (R03777, EC 1.3.3.6, 1.3.8.7, 1.3.8.8). Catalysed by acyl-CoA oxidase: SGLAU_25535; acyl-CoA dehydrogenase: SGLAU_00590, SGLAU_07400, SGLAU_25630; long-chain-acyl-CoA dehydrogenase: SGLAU_12640.
18. trans-Oct-2-enoyl-CoA <=> (S)-3-Hydroxyoctanoyl-CoA. (S)-3-Hydroxyoctanoyl-CoA <=> trans-Oct-2-enoyl-CoA + H2O (R04746, EC 4.2.1.17). Catalysed by enoyl-CoA hydratase: SGLAU_15105, SGLAU_23430; 3-hydroxyacyl-CoA dehydrogenase / enoyl-CoA hydratase / 3-hydroxybutyryl-CoA epimerase: SGLAU_28150.
19. (S)-3-Hydroxyoctanoyl-CoA <=> 3-Oxooctanoyl-CoA. (S)-3-Hydroxyoctanoyl-CoA + NAD+ <=> 3-Oxooctanoyl-CoA + NADH + H+ (R04745, EC 1.1.1.35). Catalysed by 3-hydroxyacyl-CoA dehydrogenase / enoyl-CoA hydratase / 3-hydroxybutyryl-CoA epimerase: SGLAU_28150.
20. 3-Oxooctanoyl-CoA <=> Hexanoyl-CoA + Acetyl-CoA. Hexanoyl-CoA + Acetyl-CoA <=> CoA + 3-Oxooctanoyl-CoA (R04747, EC 2.3.1.16). Catalysed by acetyl-CoA acyltransferase: SGLAU_05290, SGLAU_25780.
21. Hexanoyl-CoA => trans-Hex-2-enoyl-CoA. Hexanoyl-CoA + FAD <=> trans-Hex-2-enoyl-CoA + FADH2 (R04751, EC 1.3.3.6, 1.3.8.7, 1.3.8.8). Catalysed by acyl-CoA oxidase: SGLAU_25535; acyl-CoA dehydrogenase: SGLAU_00590, SGLAU_07400, SGLAU_25630; long-chain-acyl-CoA dehydrogenase: SGLAU_12640.
22. trans-Hex-2-enoyl-CoA <=> (S)-Hydroxyhexanoyl-CoA. (S)-Hydroxyhexanoyl-CoA <=> trans-Hex-2-enoyl-CoA + H2O (R04749, EC 4.2.1.17). Catalysed by enoyl-CoA hydratase: SGLAU_15105, SGLAU_23430; 3-hydroxyacyl-CoA dehydrogenase / enoyl-CoA hydratase / 3-hydroxybutyryl-CoA epimerase: SGLAU_28150.
23. (S)-Hydroxyhexanoyl-CoA <=> 3-Oxohexanoyl-CoA. (S)-Hydroxyhexanoyl-CoA + NAD+ <=> 3-Oxohexanoyl-CoA + NADH + H+ (R04748, EC 1.1.1.35). Catalysed by 3-hydroxyacyl-CoA dehydrogenase / enoyl-CoA hydratase / 3-hydroxybutyryl-CoA epimerase: SGLAU_28150.
24. 3-Oxohexanoyl-CoA <=> Butanoyl-CoA + Acetyl-CoA. Acetyl-CoA + Butanoyl-CoA <=> CoA + 3-Oxohexanoyl-CoA (R01177, EC 2.3.1.16, 2.3.1.9). Catalysed by acetyl-CoA C-acetyltransferase: SGLAU_14025, SGLAU_23190, fadA (SGLAU_28145); acetyl-CoA acyltransferase: SGLAU_05290, SGLAU_25780.
25. Butanoyl-CoA <=> Crotonoyl-CoA. Butanoyl-CoA + FAD <=> FADH2 + Crotonoyl-CoA (R01175, EC 1.3.3.6, 1.3.8.7). Catalysed by acyl-CoA oxidase: SGLAU_25535; acyl-CoA dehydrogenase: SGLAU_00590, SGLAU_07400, SGLAU_25630.
26. Crotonoyl-CoA <=> (S)-3-Hydroxybutanoyl-CoA. (S)-3-Hydroxybutanoyl-CoA <=> Crotonoyl-CoA + H2O (R03026, EC 4.2.1.17). Catalysed by enoyl-CoA hydratase: SGLAU_15105, SGLAU_23430; 3-hydroxyacyl-CoA dehydrogenase / enoyl-CoA hydratase / 3-hydroxybutyryl-CoA epimerase: SGLAU_28150.
27. (S)-3-Hydroxybutanoyl-CoA <=> Acetoacetyl-CoA. (S)-3-Hydroxybutanoyl-CoA + NAD+ <=> Acetoacetyl-CoA + NADH + H+ (R01975, EC 1.1.1.35). Catalysed by 3-hydroxyacyl-CoA dehydrogenase / enoyl-CoA hydratase / 3-hydroxybutyryl-CoA epimerase: SGLAU_28150.
28. Acetoacetyl-CoA <=> Acetyl-CoA. 2 Acetyl-CoA <=> CoA + Acetoacetyl-CoA (R00238, EC 2.3.1.16, 2.3.1.9). Catalysed by acetyl-CoA C-acetyltransferase: SGLAU_14025, SGLAU_23190, fadA; acetyl-CoA acyltransferase: SGLAU_05290, SGLAU_25780.

[Fatty acid biosynthesis, initiation (module M00082, partly present)]
1. Acetyl-CoA => Malonyl-CoA. ATP + Acetyl-CoA + HCO3- <=> ADP + Orthophosphate + Malonyl-CoA (R00742, EC 6.4.1.2). Catalysed by acetyl-CoA carboxylase, biotin carboxylase subunit: accC (SGLAU_07155); acetyl-CoA carboxylase biotin carboxyl carrier protein: SGLAU_07160; acetyl-CoA/propionyl-CoA/long-chain acyl-CoA carboxylase, biotin carboxylase, biotin carboxyl carrier protein: bccA (SGLAU_21205).
2. Malonyl-CoA => Malonyl-[acyl-carrier protein]. Malonyl-CoA + Acyl-carrier protein <=> CoA + Malonyl-[acyl-carrier protein] (R01626, EC 2.3.1.39). Catalysed by [acyl-carrier-protein] S-malonyltransferase: fabD (SGLAU_10965).
3. From the substrate of step 1: Acetyl-CoA => Acetyl-[acyl-carrier protein]. Reaction R01624. No gene is listed for this step.
4. Acetyl-[acyl-carrier protein] + Malonyl-[acyl-carrier protein] => Acetoacetyl-[acp]. Acetyl-[acyl-carrier protein] + Malonyl-[acyl-carrier protein] <=> Acetoacetyl-[acp] + CO2 + Acyl-carrier protein (R04355, EC 2.3.1.179). Catalysed by 3-oxoacyl-[acyl-carrier-protein] synthase II: fabF (SGLAU_10980).
* Alternative to steps 3-4: Acetyl-CoA + Malonyl-[acyl-carrier protein] => Acetoacetyl-[acp]. Acetyl-CoA + Malonyl-[acyl-carrier protein] <=> Acetoacetyl-[acp] + CoA + CO2 (R10707, EC 2.3.1.180). Catalysed by 3-oxoacyl-[acyl-carrier-protein] synthase III: fabH (SGLAU_10970), fabH2 (SGLAU_27640).

[Further reactions]
* Acetoacetyl-[acp] => (3R)-3-Hydroxybutanoyl-[acyl-carrier protein]. (3R)-3-Hydroxybutanoyl-[acyl-carrier protein] + NADP+ <=> Acetoacetyl-[acp] + NADPH + H+ (R04533, EC 1.1.1.100). Catalysed by 3-oxoacyl-[acyl-carrier protein] reductase: SGLAU_05155, SGLAU_05370, fabG1 (SGLAU_08045), SGLAU_08140, SGLAU_25470, SGLAU_26835, SGLAU_28940, SGLAU_28965.
* But-2-enoyl-[acyl-carrier protein] => Butyryl-[acp]. Butyryl-[acp] + NAD+ <=> But-2-enoyl-[acyl-carrier protein] + NADH + H+ (R04429, EC 1.3.1.9). Catalysed by enoyl-[acyl-carrier protein] reductase II: SGLAU_17880.
* Butyryl-[acp] + Malonyl-[acyl-carrier protein] => 3-Oxohexanoyl-[acp]. Butyryl-[acp] + Malonyl-[acyl-carrier protein] <=> 3-Oxohexanoyl-[acp] + CO2 + Acyl-carrier protein (R04952, EC 2.3.1.179). Catalysed by 3-oxoacyl-[acyl-carrier-protein] synthase II: fabF.
* 3-Oxohexanoyl-[acp] => (3R)-3-Hydroxyhexanoyl-[acyl-carrier protein]. (3R)-3-Hydroxyhexanoyl-[acyl-carrier protein] + NADP+ <=> 3-Oxohexanoyl-[acp] + NADPH + H+ (R04953, EC 1.1.1.100). Catalysed by 3-oxoacyl-[acyl-carrier protein] reductase: SGLAU_05155, SGLAU_05370, fabG1, SGLAU_08140, SGLAU_25470, SGLAU_26835, SGLAU_28940, SGLAU_28965.
* trans-Hex-2-enoyl-[acp] => Hexanoyl-[acp]. Hexanoyl-[acp] + NAD+ <=> trans-Hex-2-enoyl-[acp] + NADH + H+ (R04955, EC 1.3.1.9). Catalysed by enoyl-[acyl-carrier protein] reductase II: SGLAU_17880.
* Hexanoyl-[acp] + Malonyl-[acyl-carrier protein] => 3-Oxooctanoyl-[acp]. Hexanoyl-[acp] + Malonyl-[acyl-carrier protein] <=> 3-Oxooctanoyl-[acp] + CO2 + Acyl-carrier protein (R04957, EC 2.3.1.179). Catalysed by 3-oxoacyl-[acyl-carrier-protein] synthase II: fabF.
* 3-Oxooctanoyl-[acp] => (3R)-3-Hydroxyoctanoyl-[acyl-carrier protein]. (3R)-3-Hydroxyoctanoyl-[acyl-carrier protein] + NADP+ <=> 3-Oxooctanoyl-[acp] + NADPH + H+ (R04536, EC 1.1.1.100). Catalysed by 3-oxoacyl-[acyl-carrier protein] reductase: SGLAU_05155, SGLAU_05370, fabG1, SGLAU_08140, SGLAU_25470, SGLAU_26835, SGLAU_28940, SGLAU_28965.
* trans-Oct-2-enoyl-[acp] => Octanoyl-[acp]. Octanoyl-[acp] + NAD+ <=> trans-Oct-2-enoyl-[acp] + NADH + H+ (R04958, EC 1.3.1.9). Catalysed by enoyl-[acyl-carrier protein] reductase II: SGLAU_17880.
* Octanoyl-[acp] + Malonyl-[acyl-carrier protein] => 3-Oxodecanoyl-[acp]. Octanoyl-[acp] + Malonyl-[acyl-carrier protein] <=> 3-Oxodecanoyl-[acp] + CO2 + Acyl-carrier protein (R04960, EC 2.3.1.179). Catalysed by 3-oxoacyl-[acyl-carrier-protein] synthase II: fabF.
* 3-Oxodecanoyl-[acp] => (3R)-3-Hydroxydecanoyl-[acyl-carrier protein]. (3R)-3-Hydroxydecanoyl-[acyl-carrier protein] + NADP+ <=> 3-Oxodecanoyl-[acp] + NADPH (R04534, EC 1.1.1.100). Catalysed by 3-oxoacyl-[acyl-carrier protein] reductase: SGLAU_05155, SGLAU_05370, fabG1, SGLAU_08140, SGLAU_25470, SGLAU_26835, SGLAU_28940, SGLAU_28965.
* trans-Dec-2-enoyl-[acp] => Decanoyl-[acp]. Decanoyl-[acp] + NAD+ <=> trans-Dec-2-enoyl-[acp] + NADH + H+ (R04961, EC 1.3.1.9). Catalysed by enoyl-[acyl-carrier protein] reductase II: SGLAU_17880.
* Decanoyl-[acp] + Malonyl-[acyl-carrier protein] => 3-Oxododecanoyl-[acp]. Decanoyl-[acp] + Malonyl-[acyl-carrier protein] <=> 3-Oxododecanoyl-[acp] + CO2 + Acyl-carrier protein (R04963, EC 2.3.1.179). Catalysed by 3-oxoacyl-[acyl-carrier-protein] synthase II: fabF.
* 3-Oxododecanoyl-[acp] => (3R)-3-Hydroxydodecanoyl-[acyl-carrier protein]. (3R)-3-Hydroxydodecanoyl-[acyl-carrier protein] + NADP+ <=> 3-Oxododecanoyl-[acp] + NADPH + H+ (R04964, EC 1.1.1.100). Catalysed by 3-oxoacyl-[acyl-carrier protein] reductase: SGLAU_05155, SGLAU_05370, fabG1, SGLAU_08140, SGLAU_25470, SGLAU_26835, SGLAU_28940, SGLAU_28965.
* trans-Dodec-2-enoyl-[acp] => Dodecanoyl-[acyl-carrier protein]. Dodecanoyl-[acyl-carrier protein] + NAD+ <=> trans-Dodec-2-enoyl-[acp] + NADH + H+ (R04724, EC 1.3.1.9). Catalysed by enoyl-[acyl-carrier protein] reductase II: SGLAU_17880.
* Dodecanoyl-[acyl-carrier protein] + Malonyl-[acyl-carrier protein] => 3-Oxotetradecanoyl-[acp]. Dodecanoyl-[acyl-carrier protein] + Malonyl-[acyl-carrier protein] <=> 3-Oxotetradecanoyl-[acp] + CO2 + Acyl-carrier protein (R04726, EC 2.3.1.179). Catalysed by 3-oxoacyl-[acyl-carrier-protein] synthase II: fabF.
* 3-Oxotetradecanoyl-[acp] => (3R)-3-Hydroxytetradecanoyl-[acyl-carrier protein]. (3R)-3-Hydroxytetradecanoyl-[acyl-carrier protein] + NADP+ <=> 3-Oxotetradecanoyl-[acp] + NADPH + H+ (R04566, EC 1.1.1.100). Catalysed by 3-oxoacyl-[acyl-carrier protein] reductase: SGLAU_05155, SGLAU_05370, fabG1, SGLAU_08140, SGLAU_25470, SGLAU_26835, SGLAU_28940, SGLAU_28965.
* trans-Tetradec-2-enoyl-[acp] => Tetradecanoyl-[acp]. Tetradecanoyl-[acp] + NAD+ <=> trans-Tetradec-2-enoyl-[acp] + NADH + H+ (R04966, EC 1.3.1.9). Catalysed by enoyl-[acyl-carrier protein] reductase II: SGLAU_17880.
* Tetradecanoyl-[acp] + Malonyl-[acyl-carrier protein] => 3-Oxohexadecanoyl-[acp]. Tetradecanoyl-[acp] + Malonyl-[acyl-carrier protein] <=> 3-Oxohexadecanoyl-[acp] + CO2 + Acyl-carrier protein (R04968, EC 2.3.1.179). Catalysed by 3-oxoacyl-[acyl-carrier-protein] synthase II: fabF.
* 3-Oxohexadecanoyl-[acp] => (3R)-3-Hydroxypalmitoyl-[acyl-carrier protein]. (3R)-3-Hydroxypalmitoyl-[acyl-carrier protein] + NADP+ <=> 3-Oxohexadecanoyl-[acp] + NADPH + H+ (R04543, EC 1.1.1.100). Catalysed by 3-oxoacyl-[acyl-carrier protein] reductase: SGLAU_05155, SGLAU_05370, fabG1, SGLAU_08140, SGLAU_25470, SGLAU_26835, SGLAU_28940, SGLAU_28965.
* trans-Hexadec-2-enoyl-[acp] => Hexadecanoyl-[acp]. Hexadecanoyl-[acp] + NAD+ <=> trans-Hexadec-2-enoyl-[acp] + NADH + H+ (R04969, EC 1.3.1.9). Catalysed by enoyl-[acyl-carrier protein] reductase II: SGLAU_17880.
* (6Z,9Z,12Z,15Z,18Z,21Z)-Tetracosahexaenoyl-CoA => (2E,6Z,9Z,12Z,15Z,18Z,21Z)-Tetracosaheptaenoyl-CoA. (6Z,9Z,12Z,15Z,18Z,21Z)-Tetracosahexaenoyl-CoA + Oxygen <=> (2E,6Z,9Z,12Z,15Z,18Z,21Z)-Tetracosaheptaenoyl-CoA + Hydrogen peroxide (R07934, EC 1.3.3.6). Catalysed by acyl-CoA oxidase: SGLAU_25535.
* (6Z,9Z,12Z,15Z,18Z)-Tetracosapentaenoyl-CoA => (2E,6Z,9Z,12Z,15Z,18Z)-Tetracosahexaenoyl-CoA. (6Z,9Z,12Z,15Z,18Z)-Tetracosapentaenoyl-CoA + Oxygen <=> (2E,6Z,9Z,12Z,15Z,18Z)-Tetracosahexaenoyl-CoA + Hydrogen peroxide (R07950, EC 1.3.3.6). Catalysed by acyl-CoA oxidase: SGLAU_25535.
* Hexadecanoic acid => Palmitoyl-CoA. ATP + Hexadecanoic acid + CoA <=> AMP + Palmitoyl-CoA + Diphosphate (R01280, EC 6.2.1.3). Catalysed by long-chain-fatty-acid---CoA ligase: SGLAU_02560, SGLAU_07410, fadD15a (SGLAU_09715), SGLAU_11660, SGLAU_19540, fadD15b (SGLAU_27600).
* Hexadecanoyl-[acp] => 3-Oxostearoyl-[acp]. Hexadecanoyl-[acp] + Malonyl-[acyl-carrier protein] <=> 3-Oxostearoyl-[acp] + Acyl-carrier protein + CO2 (R07762, EC 2.3.1.179). Catalysed by 3-oxoacyl-[acyl-carrier-protein] synthase II: fabF.
* 3-Oxostearoyl-[acp] => (3R)-3-Hydroxyoctadecanoyl-[acyl-carrier protein]. 3-Oxostearoyl-[acp] + NADPH + H+ <=> (3R)-3-Hydroxyoctadecanoyl-[acyl-carrier protein] + NADP+ (R07763, EC 1.1.1.100). Catalysed by 3-oxoacyl-[acyl-carrier protein] reductase: SGLAU_05155, SGLAU_05370, fabG1, SGLAU_08140, SGLAU_25470, SGLAU_26835, SGLAU_28940, SGLAU_28965.
* (2E)-Octadecenoyl-[acp] => Octadecanoyl-[acyl-carrier protein]. (2E)-Octadecenoyl-[acp] + NADH + H+ <=> Octadecanoyl-[acyl-carrier protein] + NAD+ (R07765, EC 1.3.1.9). Catalysed by enoyl-[acyl-carrier protein] reductase II: SGLAU_17880.
* Links Octadecanoyl-[acyl-carrier protein] and Oleoyl-[acyl-carrier protein]. Octadecanoyl-[acyl-carrier protein] + 2 Reduced ferredoxin + Oxygen + 2 H+ <=> Oleoyl-[acyl-carrier protein] + 2 Oxidized ferredoxin + 2 H2O (R03370, EC 1.14.19.2). Catalysed by acyl-[acyl-carrier protein] desaturase: desA1 (SGLAU_28080).
* Links Stearoyl-CoA and Oleoyl-CoA. Stearoyl-CoA + 2 Ferrocytochrome b5 + Oxygen + 2 H+ <=> Oleoyl-CoA + 2 Ferricytochrome b5 + 2 H2O (R02222, EC 1.14.19.1). Catalysed by stearoyl-CoA desaturase (Delta-9 desaturase): SGLAU_14265.
* Links Stearoyl-CoA and Oleoyl-CoA. Stearoyl-CoA + NADPH + H+ + Oxygen <=> Oleoyl-CoA + NADP+ + 2 H2O (R12048, EC 1.14.19.-). Catalysed by NADPH-dependent stearoyl-CoA 9-desaturase: desA3 (SGLAU_26995); stearoyl-CoA 9-desaturase NADPH oxidoreductase: SGLAU_27000.

[Modules complete in this genome]
* beta-Oxidation, acyl-CoA synthesis (M00086)
* beta-Oxidation (M00087)
